One subsystem of AGORA2 Escherichia coli KTE188, a genome-scale metabolic model of Escherichia coli KTE188, version 2.01: 204 reactions and 78 genes (part 2 of 2).

104. anteisoheptadecanoyl-phosphatidylserine decarboxylase, EC 4.1.1.65
   H+ + Phosphatidylserine (14-methyl-hexadecanoyl, anteiso-C17) => CO2 + Phosphatidylethanolamine (14-methyl-hexadecanoyl, anteiso-C17)  (cytosol)
   Genes: WP_000933226.1 or A13M_RS23570

105. isotetradecanoyl-glycerol-3-phosphate O-acyltransferase, EC 2.3.1.15
   Glycerol 3-phosphate + H+ + fa1coa,Iso-C14:0 CoA Isotetradecanoyl-CoA => 1-isotetradecanoyl-sn-glycerol 3-phosphate (12-methyl-tridecanoyl, iso-C14) + CoA  (cytosol)
   Genes: (A13M_RS00705 or WP_001272796.1) or (A13M_RS06285 and A13M_RS16750)

106. isotetradecanoyl-1-acylglycerol-3-phosphate O-acyltransferase, EC 2.3.1.51
   1-isotetradecanoyl-sn-glycerol 3-phosphate (12-methyl-tridecanoyl, iso-C14) + fa1coa,Iso-C14:0 CoA Isotetradecanoyl-CoA => CoA + H+ + 1,2-diisotetradecanoyl-sn-glycerol 3-phosphate (12-methyl-tridecanoyl, iso-C14)  (cytosol)
   Genes: WP_001443202.1 or WP_000965712.1 or A13M_RS06535

107. isotetradecanoyl-phosphatidate cytidylyltransferase, EC 2.7.7.41
   CTP + H+ + 1,2-diisotetradecanoyl-sn-glycerol 3-phosphate (12-methyl-tridecanoyl, iso-C14) => CDP-1,2-diisotetradecanoylglycerol (12-methyl-tridecanoyl, iso-C14) + Diphosphate  (cytosol)
   Genes: A13M_RS13675 or A13M_RS21635 or WP_000922440.1

108. isotetradecanoyl-CDPdiacylglycerolsn-glycerol-3-phosphate 3-phosphatidyltransferase, EC 2.7.8.5
   CDP-1,2-diisotetradecanoylglycerol (12-methyl-tridecanoyl, iso-C14) + Glycerol 3-phosphate => CMP + H+ + Phosphatidylglycerophosphate (12-methyltridecanoyl, iso-C14)  (cytosol)
   Genes: WP_001160187.1 or A13M_RS13670 or A13M_RS15905

109. isotetradecanoyl-Phosphatidylglycerophosphate phosphohydrolase, EC 3.1.3.27
   H2O + Phosphatidylglycerophosphate (12-methyltridecanoyl, iso-C14) => Phosphatidylglycerol (12-methyltridecanoyl, iso-C14) + phosphate  (cytosol)
   Genes: (WP_000154049.1 or A13M_RS20120) or (A13M_RS13280 or WP_001256548.1)

110. isotetradecanoyl-CDPdiacylglycerol-serine O-phosphatidyltransferase, EC 2.7.8.8
   CDP-1,2-diisotetradecanoylglycerol (12-methyl-tridecanoyl, iso-C14) + L-serine => CMP + H+ + Phosphatidylserine (12-methyl-tridecanoyl, iso-C14)  (cytosol)
   Genes: A13M_RS09110

111. isotetradecanoyl-phosphatidylserine decarboxylase, EC 4.1.1.65
   H+ + Phosphatidylserine (12-methyl-tridecanoyl, iso-C14) => CO2 + Phosphatidylethanolamine (12-methyl-tridecanoyl, iso-C14)  (cytosol)
   Genes: A13M_RS23570 or WP_000933226.1

112. isopentadecanoyl-glycerol-3-phosphate O-acyltransferase, EC 2.3.1.15
   Glycerol 3-phosphate + H+ + fa3coa,Iso-C15:0 CoA Isopentadecanoyl-CoA => 1-isopentadecanoyl-sn-glycerol 3-phosphate (13-methyl-tetradecanoyl, iso-C15) + CoA  (cytosol)
   Genes: (A13M_RS00705 or WP_001272796.1) or (A13M_RS06285 and A13M_RS16750)

113. isopentadecanoyl-1-acylglycerol-3-phosphate O-acyltransferase, EC 2.3.1.51
   1-isopentadecanoyl-sn-glycerol 3-phosphate (13-methyl-tetradecanoyl, iso-C15) + fa3coa,Iso-C15:0 CoA Isopentadecanoyl-CoA => CoA + H+ + 1,2-diisopentadecanoyl-sn-glycerol 3-phosphate (13-methyl-tetradecanoyl, iso-C15)  (cytosol)
   Genes: A13M_RS06535 or WP_001443202.1 or WP_000965712.1

114. isopentadecanoyl-phosphatidate cytidylyltransferase, EC 2.7.7.41
   CTP + H+ + 1,2-diisopentadecanoyl-sn-glycerol 3-phosphate (13-methyl-tetradecanoyl, iso-C15) => CDP-1,2-diisopentadecanoylglycerol (13-methyl-tetradecanoyl, iso-C15) + Diphosphate  (cytosol)
   Genes: WP_000922440.1 or A13M_RS13675 or A13M_RS21635

115. isopentadecanoyl-CDPdiacylglycerolsn-glycerol-3-phosphate 3-phosphatidyltransferase, EC 2.7.8.5
   CDP-1,2-diisopentadecanoylglycerol (13-methyl-tetradecanoyl, iso-C15) + Glycerol 3-phosphate => CMP + H+ + Phosphatidylglycerophosphate (13-methyltetradecanoyl, iso-C15)  (cytosol)
   Genes: WP_001160187.1 or A13M_RS13670 or A13M_RS15905

116. isopentadecanoyl-Phosphatidylglycerophosphate phosphohydrolase, EC 3.1.3.27
   H2O + Phosphatidylglycerophosphate (13-methyltetradecanoyl, iso-C15) => Phosphatidylglycerol (13-methyltetradecanoyl, iso-C15) + phosphate  (cytosol)
   Genes: (WP_000154049.1 or A13M_RS20120) or (A13M_RS13280 or WP_001256548.1)

117. isopentadecanoyl-CDPdiacylglycerol-serine O-phosphatidyltransferase, EC 2.7.8.8
   CDP-1,2-diisopentadecanoylglycerol (13-methyl-tetradecanoyl, iso-C15) + L-serine => CMP + H+ + Phosphatidylserine (13-methyl-tetradecanoyl, iso-C15)  (cytosol)
   Genes: A13M_RS09110

118. isopentadecanoyl-phosphatidylserine decarboxylase, EC 4.1.1.65
   H+ + Phosphatidylserine (13-methyl-tetradecanoyl, iso-C15) => CO2 + Phosphatidylethanolamine (13-methyl-tetradecanoyl, iso-C15)  (cytosol)
   Genes: WP_000933226.1 or A13M_RS23570

119. isohexadecanoyl-glycerol-3-phosphate O-acyltransferase, EC 2.3.1.15
   Glycerol 3-phosphate + H+ + fa6coa,Iso-C16:0 CoA Isohexadecanoyl-CoA => 1-isohexadecanoyl-sn-glycerol 3-phosphate (14-methyl-pentadecanoyl, iso-C16) + CoA  (cytosol)
   Genes: (WP_001272796.1 or A13M_RS00705) or (A13M_RS06285 and A13M_RS16750)

120. isohexadecanoyl-1-acylglycerol-3-phosphate O-acyltransferase, EC 2.3.1.51
   1-isohexadecanoyl-sn-glycerol 3-phosphate (14-methyl-pentadecanoyl, iso-C16) + fa6coa,Iso-C16:0 CoA Isohexadecanoyl-CoA => CoA + H+ + 1,2-diisohexadecanoyl-sn-glycerol 3-phosphate (14-methyl-pentadecanoyl, iso-C16)  (cytosol)
   Genes: A13M_RS06535 or WP_001443202.1 or WP_000965712.1

121. isohexadecanoyl-phosphatidate cytidylyltransferase, EC 2.7.7.41
   CTP + H+ + 1,2-diisohexadecanoyl-sn-glycerol 3-phosphate (14-methyl-pentadecanoyl, iso-C16) => CDP-1,2-diisohexadecanoylglycerol (14-methyl-pentadecanoyl, iso-C16) + Diphosphate  (cytosol)
   Genes: WP_000922440.1 or A13M_RS13675 or A13M_RS21635

122. isohexadecanoyl-CDPdiacylglycerolsn-glycerol-3-phosphate 3-phosphatidyltransferase, EC 2.7.8.5
   CDP-1,2-diisohexadecanoylglycerol (14-methyl-pentadecanoyl, iso-C16) + Glycerol 3-phosphate => CMP + H+ + Phosphatidylglycerophosphate (14-methylpentadecanoyl, iso-C16)  (cytosol)
   Genes: A13M_RS13670 or A13M_RS15905 or WP_001160187.1

123. isohexadecanoyl-Phosphatidylglycerophosphate phosphohydrolase, EC 3.1.3.27
   H2O + Phosphatidylglycerophosphate (14-methylpentadecanoyl, iso-C16) => Phosphatidylglycerol (14-methylpentadecanoyl, iso-C16) + phosphate  (cytosol)
   Genes: (WP_000154049.1 or A13M_RS20120) or (WP_001256548.1 or A13M_RS13280)

124. isohexadecanoyl-CDPdiacylglycerol-serine O-phosphatidyltransferase, EC 2.7.8.8
   CDP-1,2-diisohexadecanoylglycerol (14-methyl-pentadecanoyl, iso-C16) + L-serine => CMP + H+ + Phosphatidylserine (14-methyl-pentadecanoyl, iso-C16)  (cytosol)
   Genes: A13M_RS09110

125. isohexadecanoyl-phosphatidylserine decarboxylase, EC 4.1.1.65
   H+ + Phosphatidylserine (14-methyl-pentadecanoyl, iso-C16) => CO2 + Phosphatidylethanolamine (14-methyl-pentadecanoyl, iso-C16)  (cytosol)
   Genes: A13M_RS23570 or WP_000933226.1

126. isoheptadecanoyl-glycerol-3-phosphate O-acyltransferase, EC 2.3.1.15
   Glycerol 3-phosphate + fa11coa, Iso-C17:0 CoA Isoheptadecanoyl-CoA => 1-isoheptadecanoyl-sn-glycerol 3-phosphate (15-methyl-hexadecanoyl, iso-C17) + CoA  (cytosol)
   Genes: (WP_001272796.1 or A13M_RS00705) or (A13M_RS06285 and A13M_RS16750)

127. isoheptadecanoyl-1-acylglycerol-3-phosphate O-acyltransferase, EC 2.3.1.51
   1-isoheptadecanoyl-sn-glycerol 3-phosphate (15-methyl-hexadecanoyl, iso-C17) + fa11coa, Iso-C17:0 CoA Isoheptadecanoyl-CoA => CoA + 1,2-diisoheptadecanoyl-sn-glycerol 3-phosphate (15-methyl-hexadecanoyl, iso-C17)  (cytosol)
   Genes: A13M_RS06535 or WP_001443202.1 or WP_000965712.1

128. isoheptadecanoyl-phosphatidate cytidylyltransferase, EC 2.7.7.41
   CTP + H+ + 1,2-diisoheptadecanoyl-sn-glycerol 3-phosphate (15-methyl-hexadecanoyl, iso-C17) => CDP-1,2-diisoheptadecanoylglycerol (15-methyl-hexadecanoyl, iso-C17) + Diphosphate  (cytosol)
   Genes: WP_000922440.1 or A13M_RS21635 or A13M_RS13675

129. isoheptadecanoyl-CDPdiacylglycerolsn-glycerol-3-phosphate 3-phosphatidyltransferase, EC 2.7.8.5
   CDP-1,2-diisoheptadecanoylglycerol (15-methyl-hexadecanoyl, iso-C17) + Glycerol 3-phosphate => CMP + H+ + Phosphatidylglycerophosphate (15-methyl-hexadecanoyl, iso-C17)  (cytosol)
   Genes: WP_001160187.1 or A13M_RS15905 or A13M_RS13670

130. isoheptadecanoyl-Phosphatidylglycerophosphate phosphohydrolase, EC 3.1.3.27
   H2O + Phosphatidylglycerophosphate (15-methyl-hexadecanoyl, iso-C17) => Phosphatidylglycerol (15-methyl-hexadecanoyl, iso-C17) + phosphate  (cytosol)
   Genes: (WP_000154049.1 or A13M_RS20120) or (WP_001256548.1 or A13M_RS13280)

131. isoheptadecanoyl-CDPdiacylglycerol-serine O-phosphatidyltransferase, EC 2.7.8.8
   CDP-1,2-diisoheptadecanoylglycerol (15-methyl-hexadecanoyl, iso-C17) + L-serine => CMP + H+ + Phosphatidylserine (15-methyl-hexadecanoyl, iso-C17)  (cytosol)
   Genes: A13M_RS09110

132. isoheptadecanoyl-phosphatidylserine decarboxylase, EC 4.1.1.65
   H+ + Phosphatidylserine (15-methyl-hexadecanoyl, iso-C17) => CO2 + Phosphatidylethanolamine (15-methyl-hexadecanoyl, iso-C17)  (cytosol)
   Genes: A13M_RS23570 or WP_000933226.1

133. Glycerol-3-Phosphate Dehydrogenase (NAD), EC 1.1.1.94
   Glycerol 3-phosphate + NAD+ <=> Dihydroxyacetone phosphate + H+ + NADH  (cytosol)
   Genes: A13M_RS03585 or A13M_RS03585

134. Alkaline Phosphatase, EC 3.1.3.1
   Dihydroxyacetone phosphate + H2O => glycerone + phosphate  (cytosol)
   Genes: (A13M_RS20285 or WP_001304842.1) or WP_000114254.1

135. Acyl-CoA:glycerone-phosphate O-acyltransferase
   Acyl coenzyme A + Dihydroxyacetone phosphate <=> 1-acylglycerone 3-phosphate(2-) + CoA + H+  (cytosol)
   Genes: A13M_RS00880 or WP_001122785.1

136. glycerol-3-phosphate dehydrogenase (NADP), EC 1.1.1.94
   Glycerol 3-phosphate + NADP+ => Dihydroxyacetone phosphate + H+ + NADPH  (cytosol)
   Genes: A13M_RS03585 or A13M_RS03585

137. glycerol-3-phosphate dehydrogenase (ubiquinone-8), EC 1.1.99.5
   Glycerol 3-phosphate + Ubiquinone-8 => Dihydroxyacetone phosphate + Ubiquinol-8  (cytosol)
   Genes: WP_000448156.1

138. glycerol-3-phosphate dehydrogenase (menaquinone-8), EC 1.1.99.5
   Glycerol 3-phosphate + Menaquinone 8 => Dihydroxyacetone phosphate + Menaquinol 8  (cytosol)
   Genes: A13M_RS04555 or (A13M_RS10845 and (A13M_RS10840 or WP_001209933.1))

139. glycerol-3-phosphate dehydrogenase (demethylmenaquinone-8), EC 1.1.99.5
   2-Demethylmenaquinone 8 + Glycerol 3-phosphate => 2-Demethylmenaquinol 8 + Dihydroxyacetone phosphate  (cytosol)
   Genes: A13M_RS04555 or (A13M_RS10845 and (WP_001209933.1 or A13M_RS10840))

140. glycerol 3 phosphate dehydrogenase FAD irreversible
   FAD + Glycerol 3-phosphate => Dihydroxyacetone phosphate + FADH2  (cytosol)
   Genes: (WP_001209933.1 or A13M_RS10840) or A13M_RS04555 or A13M_RS10845 or WP_000448156.1

141. Phosphatidylserine syntase (n-C14:0), EC 2.7.8.8
   CDP-1,2-ditetradecanoylglycerol + L-serine => CMP + H+ + phosphatidylserine (ditetradecanoyl, n-C14:0)  (cytosol)
   Genes: A13M_RS09110

142. Phosphatidylserine decarboxylase (n-C14:0), EC 4.1.1.65
   H+ + phosphatidylserine (ditetradecanoyl, n-C14:0) => CO2 + phosphatidylethanolamine (ditetradecanoyl, n-C14:0)  (cytosol)
   Genes: WP_000933226.1 or A13M_RS23570

143. N-Acyl-L-amino-acid amidohydrolase
   N-Acyl-L-amino acid + H2O <=> R total + H+ + L-2-Amino acid  (cytosol)
   Genes: WP_001277797.1

144. 6-carboxyhexanoate-CoA ligase, EC 6.2.1.14
   ATP + CoA + Pimelate => AMP + Pimeloyl-CoA + Diphosphate  (cytosol)

145. diacylglycerol kinase (n-C12:0), EC 2.7.1.107
   1,2-Diacyl-sn-glycerol (didodecanoyl, n-C12:0) + ATP => ADP + H+ + 1,2-didodecanoyl-sn-glycerol 3-phosphate  (cytosol)
   Genes: WP_000002907.1 or A13M_RS00700

146. diacylglycerol kinase (n-C14:0), EC 2.7.1.107
   1,2-Diacyl-sn-glycerol (ditetradecanoyl, n-C14:0) + ATP => ADP + H+ + 1,2-ditetradecanoyl-sn-glycerol 3-phosphate  (cytosol)
   Genes: A13M_RS00700 or WP_000002907.1

147. diacylglycerol kinase (n-C14:1), EC 2.7.1.107
   1,2-Diacyl-sn-glycerol (ditetradec-7-enoyl, n-C14:1) + ATP => ADP + H+ + 1,2-ditetradec-7-enoyl-sn-glycerol 3-phosphate  (cytosol)
   Genes: A13M_RS00700 or WP_000002907.1

148. diacylglycerol kinase (n-C16:0), EC 2.7.1.107
   1,2-Diacyl-sn-glycerol (dihexadecanoyl, n-C16:0) + ATP => ADP + H+ + 1,2-dihexadecanoyl-sn-glycerol 3-phosphate  (cytosol)
   Genes: WP_000002907.1 or A13M_RS00700

149. diacylglycerol kinase (n-C16:1), EC 2.7.1.107
   1,2-Diacyl-sn-glycerol (dihexadec-9-enoyl, n-C16:1) + ATP => ADP + H+ + 1,2-dihexadec-9-enoyl-sn-glycerol 3-phosphate  (cytosol)
   Genes: A13M_RS00700 or WP_000002907.1

150. diacylglycerol kinase (n-C18:0), EC 2.7.1.107
   1,2-Diacyl-sn-glycerol (dioctadecanoyl, n-C18:0) + ATP => ADP + H+ + 1,2-dioctadecanoyl-sn-glycerol 3-phosphate  (cytosol)
   Genes: A13M_RS00700 or WP_000002907.1

151. diacylglycerol kinase (n-C18:1), EC 2.7.1.107
   1,2-Diacyl-sn-glycerol (dioctadec-11-enoyl, n-C18:1) + ATP => ADP + H+ + 1,2-dioctadec-11-enoyl-sn-glycerol 3-phosphate  (cytosol)
   Genes: A13M_RS00700 or WP_000002907.1

152. Ethanolamine-Phosphate Cytidylyltransferase, EC 2.7.7.14
   (2-Aminoethyl)phosphonate + CTP + H+ => CMP-2-aminoethylphosphonate + Diphosphate  (cytosol)
   Genes: A13M_RS19225

153. Glycerophosphodiester Phosphodiesterase (Glycerophosphocholine), EC 3.1.4.2, 3.1.4.46
   sn-Glycero-3-phosphocholine + H2O => Choline + Glycerol 3-phosphate + H+  (cytosol)
   Genes: (A13M_RS04405 or WP_000779093.1 or WP_000073572.1) or A13M_RS10855

154. Choline dehydrogenase (NADP)
   Choline + NADP+ <=> betaine aldehyde + H+ + NADPH  (cytosol)
   Genes: A13M_RS13985 or WP_000234746.1 or A13M_RS01555 or A13M_RS23030 or WP_001528388.1 or A13M_RS03680 or WP_000737369.1 or A13M_RS13095 or A13M_RS19055 or A13M_RS20465 or WP_001058819.1

155. Phosphatidylcholine:Sterol O-Acyltransferase, EC 2.3.1.43
   cholesterol + Phosphatidylcholine => lysophosphatidylcholine + cholesterol ester  (cytosol)
   Genes: WP_000524992.1 or WP_000638120.1 or A13M_RS18645

156. Lysolecithin 2,3-acylmutase
   2-Acyl-Sn-Glycero-3-Phosphocholine <=> lysophosphatidylcholine  (cytosol)
   Genes: A13M_RS05760 or WP_000071137.1

157. anteisoheptadecanoyl-Diacylglycerol kinase, EC 2.7.1.107
   1,2-Dianteisoheptadecanoyl-sn-glycerol + ATP => ADP + H+ + 1,2-dianteisoheptadecanoyl-sn-glycerol 3-phosphate (14-methyl-hexadecanoyl, anteiso-C17)  (cytosol)
   Genes: WP_000002907.1 or A13M_RS00700

158. anteisopentadecanoyl-Diacylglycerol kinase, EC 2.7.1.107
   1,2-Dianteisopentadecanoyl-sn-glycerol + ATP => ADP + H+ + 1,2-dianteisopentadecanoyl-sn-glycerol 3-phosphate (12-methyl-tetradecanoyl, anteiso-C15)  (cytosol)
   Genes: WP_000002907.1 or A13M_RS00700

159. isoheptadecanoyl-Diacylglycerol kinase, EC 2.7.1.107
   1,2-Diisoheptadecanoyl-sn-glycerol + ATP => ADP + H+ + 1,2-diisoheptadecanoyl-sn-glycerol 3-phosphate (15-methyl-hexadecanoyl, iso-C17)  (cytosol)
   Genes: A13M_RS00700 or WP_000002907.1

160. isohexadecanoyl-Diacylglycerol kinase, EC 2.7.1.107
   1,2-Diisohexadecanoyl-sn-glycerol + ATP => ADP + H+ + 1,2-diisohexadecanoyl-sn-glycerol 3-phosphate (14-methyl-pentadecanoyl, iso-C16)  (cytosol)
   Genes: WP_000002907.1 or A13M_RS00700

161. isopentadecanoyl-Diacylglycerol kinase, EC 2.7.1.107
   1,2-Diisopentadecanoyl-sn-glycerol + ATP => ADP + H+ + 1,2-diisopentadecanoyl-sn-glycerol 3-phosphate (13-methyl-tetradecanoyl, iso-C15)  (cytosol)
   Genes: WP_000002907.1 or A13M_RS00700

162. isotetradecanoyl-Diacylglycerol kinase, EC 2.7.1.107
   1,2-Diisotetradecanoyl-sn-glycerol + ATP => ADP + H+ + 1,2-diisotetradecanoyl-sn-glycerol 3-phosphate (12-methyl-tridecanoyl, iso-C14)  (cytosol)
   Genes: WP_000002907.1 or A13M_RS00700

163. Lysophospholipase L1 (2-acylglycerophosphoethanolamine, n-C12:0), EC 3.1.1.5
   1-Acyl-sn-glycero-3-phosphoethanolamine (n-C12:0) + H2O => laurate + sn-Glycero-3-phosphoethanolamine + H+  (cytosol)
   Genes: A13M_RS01900 or WP_000487654.1

164. Glycerophosphodiester phosphodiesterase (Glycerophosphoethanolamine), EC 3.1.4.46
   sn-Glycero-3-phosphoethanolamine + H2O => Ethanolamine + Glycerol 3-phosphate + H+  (cytosol)
   Genes: (WP_000779093.1 or WP_000073572.1 or A13M_RS04405) or A13M_RS10855

165. Lysophospholipase L1 (2-acylglycerophosphoethanolamine, n-C14:0), EC 3.1.1.5
   1-Acyl-sn-glycero-3-phosphoethanolamine (n-C14:0) + H2O => sn-Glycero-3-phosphoethanolamine + H+ + tetradecanoate (n-C14:0)  (cytosol)
   Genes: A13M_RS01900 or WP_000487654.1

166. Lysophospholipase L1 (2-acylglycerophosphoethanolamine, n-C14:1), EC 3.1.1.5
   1-Acyl-sn-glycero-3-phosphoethanolamine (n-C14:1) + H2O => sn-Glycero-3-phosphoethanolamine + H+ + tetradecenoate (n-C14:1)  (cytosol)
   Genes: WP_000487654.1 or A13M_RS01900

167. Lysophospholipase L1 (2-acylglycerophosphoethanolamine, n-C16:0), EC 3.1.1.5
   1-Acyl-sn-glycero-3-phosphoethanolamine (n-C16:0) + H2O => sn-Glycero-3-phosphoethanolamine + H+ + Hexadecanoate (n-C16:0)  (cytosol)
   Genes: WP_000487654.1 or A13M_RS01900

168. Lysophospholipase L1 (2-acylglycerophosphoethanolamine, n-C16:1), EC 3.1.1.5
   1-Acyl-sn-glycero-3-phosphoethanolamine (n-C16:1) + H2O => sn-Glycero-3-phosphoethanolamine + H+ + Hexadecenoate (n-C16:1)  (cytosol)
   Genes: A13M_RS01900 or WP_000487654.1

169. Lysophospholipase L1 (2-acylglycerophosphoethanolamine, n-C18:0), EC 3.1.1.5
   1-Acyl-sn-glycero-3-phosphoethanolamine (n-C18:0) + H2O => sn-Glycero-3-phosphoethanolamine + H+ + octadecanoate (n-C18:0)  (cytosol)
   Genes: WP_000487654.1 or A13M_RS01900

170. Lysophospholipase L1 (2-acylglycerophosphoethanolamine, n-C18:1), EC 3.1.1.5
   1-Acyl-sn-glycero-3-phosphoethanolamine (n-C18:1) + H2O => sn-Glycero-3-phosphoethanolamine + H+ + octadecenoate (n-C18:1)  (cytosol)
   Genes: A13M_RS01900 or WP_000487654.1

171. Lysophospholipase L1 (2-acylglycerophosphoglycerol, n-C12:0), EC 3.1.1.5
   1-Acyl-sn-glycero-3-phosphoglycerol (n-C12:0) + H2O => laurate + Glycerophosphoglycerol + H+  (cytosol)
   Genes: A13M_RS01900 or WP_000487654.1

172. Glycerophosphodiester phosphodiesterase (Glycerophosphoglycerol), EC 3.1.4.46
   Glycerophosphoglycerol + H2O => Glycerol 3-phosphate + Glycerol + H+  (cytosol)
   Genes: (WP_000779093.1 or WP_000073572.1 or A13M_RS04405) or A13M_RS10855

173. Lysophospholipase L1 (2-acylglycerophosphoglycerol, n-C14:0), EC 3.1.1.5
   1-Acyl-sn-glycero-3-phosphoglycerol (n-C14:0) + H2O => Glycerophosphoglycerol + H+ + tetradecanoate (n-C14:0)  (cytosol)
   Genes: A13M_RS01900 or WP_000487654.1

174. Lysophospholipase L1 (2-acylglycerophosphoglycerol, n-C14:1), EC 3.1.1.5
   1-Acyl-sn-glycero-3-phosphoglycerol (n-C14:1) + H2O => Glycerophosphoglycerol + H+ + tetradecenoate (n-C14:1)  (cytosol)
   Genes: A13M_RS01900 or WP_000487654.1

175. Lysophospholipase L1 (2-acylglycerophosphoglycerol, n-C16:0), EC 3.1.1.5
   1-Acyl-sn-glycero-3-phosphoglycerol (n-C16:0) + H2O => Glycerophosphoglycerol + H+ + Hexadecanoate (n-C16:0)  (cytosol)
   Genes: WP_000487654.1 or A13M_RS01900

176. Lysophospholipase L1 (2-acylglycerophosphoglycerol, n-C16:1), EC 3.1.1.5
   1-Acyl-sn-glycero-3-phosphoglycerol (n-C16:1) + H2O => Glycerophosphoglycerol + H+ + Hexadecenoate (n-C16:1)  (cytosol)
   Genes: A13M_RS01900 or WP_000487654.1

177. Lysophospholipase L1 (2-acylglycerophosphoglycerol, n-C18:0), EC 3.1.1.5
   1-Acyl-sn-glycero-3-phosphoglycerol (n-C18:0) + H2O => Glycerophosphoglycerol + H+ + octadecanoate (n-C18:0)  (cytosol)
   Genes: WP_000487654.1 or A13M_RS01900

178. Lysophospholipase L1 (2-acylglycerophosphoglycerol, n-C18:1), EC 3.1.1.5
   1-Acyl-sn-glycero-3-phosphoglycerol (n-C18:1) + H2O => Glycerophosphoglycerol + H+ + octadecenoate (n-C18:1)  (cytosol)
   Genes: A13M_RS01900 or WP_000487654.1

179. Lysophospholipase L2 (2-acylglycerophosphotidate, n-C12:0), EC 3.1.1.5
   2-dodecanoyl-sn-glycerol 3-phosphate + H2O => laurate + Glycerol 3-phosphate + 2 H+  (cytosol)
   Genes: A13M_RS01900 or WP_000487654.1

180. Lysophospholipase L2 (2-acylglycerophosphotidate, n-C14:0), EC 3.1.1.5
   2-tetradecanoyl-sn-glycerol 3-phosphate + H2O => Glycerol 3-phosphate + 2 H+ + tetradecanoate (n-C14:0)  (cytosol)
   Genes: A13M_RS01900 or WP_000487654.1

181. Lysophospholipase L2 (2-acylglycerophosphotidate, n-C14:1), EC 3.1.1.5
   2-tetradec-7-enoyl-sn-glycerol 3-phosphate + H2O => Glycerol 3-phosphate + 2 H+ + tetradecenoate (n-C14:1)  (cytosol)
   Genes: WP_000487654.1 or A13M_RS01900

182. Lysophospholipase L2 (2-acylglycerophosphotidate, n-C16:0), EC 3.1.1.5
   2-hexadecanoyl-sn-glycerol 3-phosphate + H2O => Glycerol 3-phosphate + 2 H+ + Hexadecanoate (n-C16:0)  (cytosol)
   Genes: A13M_RS01900 or WP_000487654.1

183. Lysophospholipase L2 (2-acylglycerophosphotidate, n-C16:1), EC 3.1.1.5
   2-hexadec-9-enoyl-sn-glycerol 3-phosphate + H2O => Glycerol 3-phosphate + 2 H+ + Hexadecenoate (n-C16:1)  (cytosol)
   Genes: A13M_RS01900 or WP_000487654.1

184. Lysophospholipase L2 (2-acylglycerophosphotidate, n-C18:0), EC 3.1.1.5
   2-octadecanoyl-sn-glycerol 3-phosphate + H2O => Glycerol 3-phosphate + 2 H+ + octadecanoate (n-C18:0)  (cytosol)
   Genes: WP_000487654.1 or A13M_RS01900

185. Lysophospholipase L2 (2-acylglycerophosphotidate, n-C18:1), EC 3.1.1.5
   2-octadec-11-enoyl-sn-glycerol 3-phosphate + H2O => Glycerol 3-phosphate + 2 H+ + octadecenoate (n-C18:1)  (cytosol)
   Genes: A13M_RS01900 or WP_000487654.1

186. Lysophospholipase L2 (2-acylglycerophosphoethanolamine, n-C12:0), EC 3.1.1.5
   2-Acyl-sn-glycero-3-phosphoethanolamine (n-C12:0) + H2O => laurate + sn-Glycero-3-phosphoethanolamine + H+  (cytosol)
   Genes: A13M_RS01900 or WP_000487654.1

187. Lysophospholipase L2 (2-acylglycerophosphoethanolamine, n-C14:0), EC 3.1.1.5
   2-Acyl-sn-glycero-3-phosphoethanolamine (n-C14:0) + H2O => sn-Glycero-3-phosphoethanolamine + H+ + tetradecanoate (n-C14:0)  (cytosol)
   Genes: A13M_RS01900 or WP_000487654.1

188. Lysophospholipase L2 (2-acylglycerophosphoethanolamine, n-C14:1), EC 3.1.1.5
   2-Acyl-sn-glycero-3-phosphoethanolamine (n-C14:1) + H2O => sn-Glycero-3-phosphoethanolamine + H+ + tetradecenoate (n-C14:1)  (cytosol)
   Genes: WP_000487654.1 or A13M_RS01900

189. Lysophospholipase L2 (2-acylglycerophosphoethanolamine, n-C16:0), EC 3.1.1.5
   2-Acyl-sn-glycero-3-phosphoethanolamine (n-C16:0) + H2O => sn-Glycero-3-phosphoethanolamine + H+ + Hexadecanoate (n-C16:0)  (cytosol)
   Genes: WP_000487654.1 or A13M_RS01900

190. Lysophospholipase L2 (2-acylglycerophosphoethanolamine, n-C16:1), EC 3.1.1.5
   2-Acyl-sn-glycero-3-phosphoethanolamine (n-C16:1) + H2O => sn-Glycero-3-phosphoethanolamine + H+ + Hexadecenoate (n-C16:1)  (cytosol)
   Genes: A13M_RS01900 or WP_000487654.1

191. Lysophospholipase L2 (2-acylglycerophosphoethanolamine, n-C18:0), EC 3.1.1.5
   2-Acyl-sn-glycero-3-phosphoethanolamine (n-C18:0) + H2O => sn-Glycero-3-phosphoethanolamine + H+ + octadecanoate (n-C18:0)  (cytosol)
   Genes: WP_000487654.1 or A13M_RS01900

192. Lysophospholipase L2 (2-acylglycerophosphoethanolamine, n-C18:1), EC 3.1.1.5
   2-Acyl-sn-glycero-3-phosphoethanolamine (n-C18:1) + H2O => sn-Glycero-3-phosphoethanolamine + H+ + octadecenoate (n-C18:1)  (cytosol)
   Genes: A13M_RS01900 or WP_000487654.1

193. Lysophospholipase L2 (2-acylglycerophosphoglycerol, n-C12:0), EC 3.1.1.5
   2-Acyl-sn-glycero-3-phosphoglycerol (n-C12:0) + H2O => laurate + Glycerophosphoglycerol + H+  (cytosol)
   Genes: A13M_RS01900 or WP_000487654.1

194. Lysophospholipase L2 (2-acylglycerophosphoglycerol, n-C14:0), EC 3.1.1.5
   2-Acyl-sn-glycero-3-phosphoglycerol (n-C14:0) + H2O => Glycerophosphoglycerol + H+ + tetradecanoate (n-C14:0)  (cytosol)
   Genes: WP_000487654.1 or A13M_RS01900

195. Lysophospholipase L2 (2-acylglycerophosphoglycerol, n-C14:1), EC 3.1.1.5
   2-Acyl-sn-glycero-3-phosphoglycerol (n-C14:1) + H2O => Glycerophosphoglycerol + H+ + tetradecenoate (n-C14:1)  (cytosol)
   Genes: WP_000487654.1 or A13M_RS01900

196. Lysophospholipase L2 (2-acylglycerophosphoglycerol, n-C16:0), EC 3.1.1.5
   2-Acyl-sn-glycero-3-phosphoglycerol (n-C16:0) + H2O => Glycerophosphoglycerol + H+ + Hexadecanoate (n-C16:0)  (cytosol)
   Genes: WP_000487654.1 or A13M_RS01900

197. Lysophospholipase L2 (2-acylglycerophosphoglycerol, n-C16:1), EC 3.1.1.5
   2-Acyl-sn-glycero-3-phosphoglycerol (n-C16:1) + H2O => Glycerophosphoglycerol + H+ + Hexadecenoate (n-C16:1)  (cytosol)
   Genes: WP_000487654.1 or A13M_RS01900

198. Lysophospholipase L2 (2-acylglycerophosphoglycerol, n-C18:0), EC 3.1.1.5
   2-Acyl-sn-glycero-3-phosphoglycerol (n-C18:0) + H2O => Glycerophosphoglycerol + H+ + octadecanoate (n-C18:0)  (cytosol)
   Genes: A13M_RS01900 or WP_000487654.1

199. Lysophospholipase L2 (2-acylglycerophosphoglycerol, n-C18:1), EC 3.1.1.5
   2-Acyl-sn-glycero-3-phosphoglycerol (n-C18:1) + H2O => Glycerophosphoglycerol + H+ + octadecenoate (n-C18:1)  (cytosol)
   Genes: A13M_RS01900 or WP_000487654.1

200. Serine-phosphoethanolamine ethanolaminephosphohydrolase
   H2O + Serine phosphoethanolamine <=> O-phosphonatoethanaminium(1-) + H+ + L-serine  (cytosol)
   Genes: A13M_RS06435

201. Phosphoethanolamine Cytidyltransferase, EC 2.7.7.14
   CTP + O-phosphonatoethanaminium(1-) + H+ => CDP-ethanolamine(1-) + Diphosphate  (cytosol)
   Genes: A13M_RS19225

202. Alkyl Acylglycerol Phosphoethanolamine Transferase
   1-alkyl 2-acylglycerol + CDP-ethanolamine(1-) + H+ => 1-alkyl 2-acylglycerol 3-phosphoethanolamine + CMP + H2O  (cytosol)
   Genes: WP_000964134.1 or A13M_RS22085

203. S-Adenosyl-L-Methionine:Ethanolamine-Phosphate N-Methyltransferase, EC 2.1.1.103
   S-Adenosyl-L-methionine + O-phosphonatoethanaminium(1-) <=> N-methylethanolaminium phosphate(1-) + S-Adenosyl-L-homocysteine + H+  (cytosol)
   Genes: WP_000139092.1

204. CTP:N-methylethanolamine-phosphate cytidylyltransferase
   N-methylethanolaminium phosphate(1-) + CTP + H+ <=> CDP-N-methylethanolamine + Diphosphate  (cytosol)
   Genes: A13M_RS08485 or WP_000246149.1

Subsystem: Glycerophospholipid metabolism